One subsystem of filtered-Reactions.tbl (DriesClose/Validation-PaRMMoSaHN), a genome-scale metabolic model of an organism or community that the file does not name: 19 reactions and 2 genes.

- CoA + 3-Oxoadipyl-CoA → Acetyl-CoA + Succinyl-CoA in the cytosol. Succinyl-CoA:acetyl-CoA C-acyltransferase (EC 2.3.1.9, 2.3.1.16), encoded by EABAIN_08110 or EABAIN_09725.
- Acetyl-CoA + Propionyl-CoA ⇌ CoA + 2-Methylacetoacetyl-CoA in the cytosol. acetyl-CoA:propanoyl-CoA 2-C-acetyltransferase (EC 2.3.1.9, 2.3.1.16), encoded by EABAIN_08110 or EABAIN_09725.
- Acetyl-CoA + Butyryl-CoA ⇌ CoA + 3-Oxohexanoyl-CoA in the cytosol. butanoyl-CoA:acetyl-CoA C-butanoyltransferase (EC 2.3.1.9, 2.3.1.16), encoded by EABAIN_08110 or EABAIN_09725.
- Acetyl-CoA + Octanoyl-CoA ⇌ CoA + 3-Oxodecanoyl-CoA in the cytosol. Octanoyl-CoA:acetyl-CoA C-acyltransferase (EC 2.3.1.9, 2.3.1.16), encoded by EABAIN_08110 or EABAIN_09725.
- Acetyl-CoA + Myristoyl-CoA ⇌ CoA + 3-Oxopalmitoyl-CoA in the cytosol. myristoyl-CoA:acetylCoA C-myristoyltransferase (EC 2.3.1.9, 2.3.1.16), encoded by EABAIN_08110 or EABAIN_09725.
- Acetyl-CoA + Decanoyl-CoA ⇌ CoA + 3-Oxododecanoyl-CoA in the cytosol. Decanoyl-CoA:acetyl-CoA C-acyltransferase (EC 2.3.1.9, 2.3.1.16), encoded by EABAIN_08110 or EABAIN_09725.
- Acetyl-CoA + Hexanoyl-CoA ⇌ CoA + 3-Oxooctanoyl-CoA in the cytosol. Hexanoyl-CoA:acetyl-CoA C-acyltransferase (EC 2.3.1.9, 2.3.1.16), encoded by EABAIN_08110 or EABAIN_09725.
- CoA + Benzoyl acetyl-CoA ⇌ H+ + Acetyl-CoA + Benzoyl-CoA in the cytosol. rxn03796 (EC 2.3.1.9, 2.3.1.16), encoded by EABAIN_08110 or EABAIN_09725.
- Acetyl-CoA + Acyl-CoA ⇌ CoA + 3-Oxoacyl-CoA in the cytosol. Acyl-CoA:acetyl-CoA C-acyltransferase (EC 2.3.1.9, 2.3.1.16), encoded by EABAIN_08110 or EABAIN_09725.
- Acetyl-CoA + Lauroyl-CoA ⇌ CoA + 3-Oxotetradecanoyl-CoA in the cytosol. Lauroyl-CoA:acetyl-CoA C-acyltransferase (EC 2.3.1.9, 2.3.1.16), encoded by EABAIN_08110 or EABAIN_09725.
- Acetyl-CoA + OPC6-CoA ⇌ CoA + 3-Oxo-OPC8-CoA in the cytosol. rxn07681 (EC 2.3.1.9, 2.3.1.16), encoded by EABAIN_08110 or EABAIN_09725.
- Acetyl-CoA + OPC4-CoA ⇌ CoA + 3-Oxo-OPC6-CoA in the cytosol. rxn07685 (EC 2.3.1.9, 2.3.1.16), encoded by EABAIN_08110 or EABAIN_09725.
- Acetyl-CoA + (+)-7-Isojasmonic acid CoA ⇌ CoA + 3-Oxo-OPC4-CoA in the cytosol. rxn07689 (EC 2.3.1.9, 2.3.1.16), encoded by EABAIN_08110 or EABAIN_09725.
- Acetyl-CoA + (4Z,7Z,10Z,13Z,16Z,19Z)-Docosahexaenoyl-CoA ⇌ CoA + (6Z,9Z,12Z,15Z,18Z,21Z)-3-Oxotetracosahexa-6,9,12,15,18,21-enoyl-CoA in the cytosol. rxn07727 (EC 2.3.1.9, 2.3.1.16), encoded by EABAIN_08110 or EABAIN_09725.
- Acetyl-CoA + (4Z,7Z,10Z,13Z,16Z)-Docosapentaenoyl-CoA ⇌ CoA + (6Z,9Z,12Z,15Z,18Z)-3-Oxotetracosapenta-6,9,12,15,18-enoyl-CoA in the cytosol. rxn07743 (EC 2.3.1.9, 2.3.1.16), encoded by EABAIN_08110 or EABAIN_09725.
- CoA + 7-Methyl-3-oxo-6-octenoyl-CoA ⇌ Acetyl-CoA + 5-Methylhex-4-enoyl-CoA in the cytosol. 7-methyl-3-oxo-6-octenoyl-CoA:acetyl-CoA C-acyltransferase (EC 2.3.1.9, 2.3.1.16), encoded by EABAIN_08110 or EABAIN_09725.
- CoA + 5-Methyl-3-oxo-4-hexenoyl-CoA ⇌ H+ + Acetyl-CoA + Dimethylacryloyl-CoA in the cytosol. 3-methylcrotonyl-CoA:acetyl-CoA C-acyltransferase (EC 2.3.1.9, 2.3.1.16), encoded by EABAIN_08110 or EABAIN_09725.
- CoA + 3alpha,7alpha-Dihydroxy-5beta-24-oxocholestanoyl-CoA → Propionyl-CoA + Chenodeoxyglycocholoyl-CoA in the cytosol. acetyl-CoA C-acyltransferase, putative / 3-ketoacyl-CoA thiolase, putative (EC 2.3.1.9, 2.3.1.16), encoded by EABAIN_08110 or EABAIN_09725.
- CoA + 3-Oxostearoyl-CoA → H+ + Acetyl-CoA + Palmitoyl-CoA in the cytosol. 3-ketoacyl-CoA thiolase (EC 2.3.1.9, 2.3.1.16), encoded by EABAIN_08110 or EABAIN_09725.

Subsystem: 10-trans-heptadecenoyl-CoA degradation (MFE-dependent, yeast)